One subsystem of EMBL GEMs Pseudomonas stutzeri 28a24, a genome-scale metabolic model of Pseudomonas stutzeri 28a24: 36 reactions and 24 genes.
The model file names no subsystems; reactions are grouped by the subsystem or pathway that their identifiers have in BiGG, VMH, KEGG or MetaCyc, so a group may be only a fragment of its pathway.

reaction | equation | compartment | EC | gene rule | PMID
3-deoxy -D-manno-octulosonic -acid 8-phosphate synthase | D-Arabinose 5-phosphate + H2O + Phosphoenolpyruvate -> 3-Deoxy-D-manno-octulosonate 8-phosphate + Phosphate | cytosol | 2.5.1.55 | WP_025240936.1 | -
3-deoxy-manno-octulosonate-8-phosphatase | H2O + 3-Deoxy-D-manno-octulosonate 8-phosphate -> 3-Deoxy-D-manno-2-octulosonate + Phosphate | cytosol | 3.1.3.45 | WP_025242920.1 | -
3-deoxy-manno-octulosonate cytidylyltransferase | CTP + 3-Deoxy-D-manno-2-octulosonate -> CMP-3-deoxy-D-manno-octulosonate + Diphosphate | cytosol | 2.7.7.38 | WP_025241006.1 or WP_025243270.1 | -
3-deoxy-D-manno-octulosonic acid transferase | CMP-3-deoxy-D-manno-octulosonate + 2,3,2'3'-Tetrakis(beta-hydroxymyristoyl)-D-glucosaminyl-1,6-beta-D-glucosamine 1,4'-bisphosphate -> CMP + H+ + KDO-lipid IV(A) | cytosol | 2.4.99.12 | WP_025243257.1 | -
3-deoxy-D-manno-octulosonic acid transferase | CMP-3-deoxy-D-manno-octulosonate + KDO-lipid IV(A) -> CMP + H+ + KDO(2)-lipid IV(A) | cytosol | 2.4.99.13 | WP_025243257.1 | -
Endotoxin Synthesis (lauroyl transferase) | Dodecanoyl-ACP (n-C12:0ACP) + KDO(2)-lipid IV(A) -> Acyl carrier protein + KDO(2)-lipid IV(A) with laurate | cytosol | 2.3.1.241 | WP_025241226.1 | -
UDP-N-acetylglucosamine acyltransferase | (R)-3-Hydroxytetradecanoyl-[acyl-carrier protein] + UDP-N-acetyl-D-glucosamine <-> Acyl carrier protein + UDP-3-O-(3-hydroxytetradecanoyl)-N-acetylglucosamine | cytosol | 2.3.1.129 | WP_025240929.1 or (WP_003283670.1 and WP_025240929.1) | -
UDP-3-O-acetylglucosamine deacetylase | H2O + UDP-3-O-(3-hydroxytetradecanoyl)-N-acetylglucosamine -> Acetate + UDP-3-O-(3-hydroxytetradecanoyl)-D-glucosamine | cytosol | 3.5.1.108 | WP_025242869.1 | -
UDP-3-O-(3-hydroxymyristoyl)glucosamine acyltransferase | (R)-3-Hydroxytetradecanoyl-[acyl-carrier protein] + UDP-3-O-(3-hydroxytetradecanoyl)-D-glucosamine -> Acyl carrier protein + H+ + UDP-2,3-bis(3-hydroxytetradecanoyl)glucosamine | cytosol | 2.3.1.191 | WP_025240927.1 | -
Lipid A disaccaride synthase | 2,3-Bis(3-hydroxytetradecanoyl)-beta-D-glucosaminyl 1-phosphate + UDP-2,3-bis(3-hydroxytetradecanoyl)glucosamine -> H+ + Lipid A Disaccharide + UDP | cytosol | 2.4.1.182 | WP_025240930.1 | -
Tetraacyldisaccharide 4'kinase | ATP + Lipid A Disaccharide -> ADP + H+ + 2,3,2'3'-Tetrakis(beta-hydroxymyristoyl)-D-glucosaminyl-1,6-beta-D-glucosamine 1,4'-bisphosphate | cytosol | 2.7.1.130 | WP_025241004.1 | -
UDP-sugar hydrolase | H2O + UDP-2,3-bis(3-hydroxytetradecanoyl)glucosamine -> 2 H+ + 2,3-Bis(3-hydroxytetradecanoyl)-beta-D-glucosaminyl 1-phosphate + UMP | cytosol | 3.6.1.54 | WP_025241942.1 | -
Endotoxin Synthesis (myristoyl transferase) | KDO(2)-lipid IV(A) with laurate + Myristoyl-ACP (n-C14:0ACP) -> Acyl carrier protein + KDO(2)-lipid (A) | cytosol | 2.3.1.243 | - | -
Heptosyltransferase I (LPS core synthesis) | ADP-L-glycero-D-manno-heptose + KDO(2)-lipid (A) -> ADP + H+ + Heptosyl-kdo2-lipidA | cytosol | 2.4 | WP_025243280.1 | -
Heptosyltransferase II (LPS core synthesis) | ADP-L-glycero-D-manno-heptose + Heptosyl-kdo2-lipidA -> ADP + H+ + Heptosyl-heptosyl-kdo2-lipidA | cytosol | 2 | WP_025243281.1 | -
LPS heptose kinase I (LPS core synthesis) | ATP + Heptosyl-heptosyl-kdo2-lipidA -> ADP + H+ + Phospho-heptosyl-heptosyl-kdo2-lipidA | cytosol | - | WP_025243278.1 | -
Heptosyltransferase III (LPS core synthesis) | ADP-L-glycero-D-manno-heptose + Phospho-heptosyl-heptosyl-kdo2-lipidA -> ADP + H+ + Heptosyl-phospho-heptosyl-heptosyl-kdo2-lipidA | cytosol | - | - | -
LPS heptose kinase II (LPS core synthesis) | ATP + Heptosyl-phospho-heptosyl-heptosyl-kdo2-lipidA -> ADP + H+ + Phospho-heptosyl-phospho-heptosyl-heptosyl-kdo2-lipidA | cytosol | - | - | -
3-deoxy-D-manno-octulosonic acid transferase III (LPS core biosynthesis) | CMP-3-deoxy-D-manno-octulosonate + Phospho-heptosyl-phospho-heptosyl-heptosyl-kdo2-lipidA -> CMP + H+ + Kdo-phospho-heptosyl-phospho-heptosyl-heptosyl-kdo2-lipidA | cytosol | - | WP_051517615.1 | -
Rhamnosyltransferase I (LPS core biosynthesis) | DTDP-L-rhamnose + Kdo-phospho-heptosyl-phospho-heptosyl-heptosyl-kdo2-lipidA -> DTDP + H+ + Inner core oligosaccharide lipid A (E coli) | cytosol | - | - | -
Glucosyltransferase I (LPS core synthesis) | Inner core oligosaccharide lipid A (E coli) + UDPglucose -> Glucosyl-inner core oligosaccharide lipid A + H+ + UDP | cytosol | - | WP_025243279.1 | -
Galactosyltransferase I (LPS core synthesis) | Glucosyl-inner core oligosaccharide lipid A + UDPglucose -> Galactosyl-glucosyl-inner core oligosaccharide lipid A + H+ + UDP | cytosol | - | WP_025243597.1 | -
Glucosyltransferase II (LPS core synthesis) | Galactosyl-glucosyl-inner core oligosaccharide lipid A + UDPglucose -> Glucosyl-galactosyl-glucosyl-inner core oligosaccharide lipid A + H+ + UDP | cytosol | - | - | -
Glucosyltransferase III (LPS core synthesis) | Glucosyl-galactosyl-glucosyl-inner core oligosaccharide lipid A + UDPglucose -> Glucosyl-glucosyl-galactosyl-glucosyl-inner core oligosaccharide lipid A + H+ + UDP | cytosol | - | - | -
Heptosyltransferase IV (LPS core synthesis) | ADP-L-glycero-D-manno-heptose + Glucosyl-glucosyl-galactosyl-glucosyl-inner core oligosaccharide lipid A -> ADP + Core oligosaccharide lipid A + H+ | cytosol | 2.4.1.56 | - | -
Core oligosaccharide lipid A transport via ABC system (periplasm) | ATP [cytosol] + Core oligosaccharide lipid A [cytosol] + H2O [cytosol] -> ADP [cytosol] + H+ [cytosol] + Phosphate [cytosol] + Core oligosaccharide lipid A [periplasm] | several | - | WP_025239820.1 | -
Core oligosaccharide lipid A transport via vector (periplasm to extracellular) | Core oligosaccharide lipid A [periplasm] -> Core oligosaccharide lipid A [extracellular space] | several | - | - | -
Endotoxin Synthesis (palmitoleoyl ACP) | Cis-hexadec-9-enoyl-[acyl-carrier protein] (n-C16:1) + KDO(2)-lipid IV(A) -> Acyl carrier protein + KDO(2)-lipid IV(A) with palmitoleoyl | cytosol | - | WP_025241226.1 | -
Endotoxin Synthesis (myristoyl transferase) | KDO(2)-lipid IV(A) with palmitoleoyl + Myristoyl-ACP (n-C14:0ACP) -> Acyl carrier protein + Cold adapted KDO(2)-lipid (A) | cytosol | - | - | -
Lipid (cold) A transport via ABC system (periplasm) | ATP [cytosol] + H2O [cytosol] + Cold adapted KDO(2)-lipid (A) [cytosol] -> ADP [cytosol] + H+ [cytosol] + Phosphate [cytosol] + Cold adapted KDO(2)-lipid (A) [periplasm] | several | - | WP_025239820.1 | -
Cold lipid A transport via vector (periplasm to extracellular) | Cold adapted KDO(2)-lipid (A) [periplasm] -> Cold adapted KDO(2)-lipid (A) [extracellular space] | several | - | - | -
Sedoheptulose 7-phosphate isomerase | Sedoheptulose 7-phosphate -> D-Glycero-D-manno-heptose 7-phosphate | cytosol | 5.3.1.28 | WP_025239930.1 or WP_025242888.1 | -
D-glycero-D-manno-heptose 7-phosphate kinase | ATP + D-Glycero-D-manno-heptose 7-phosphate -> ADP + D-Glycero-D-manno-heptose 1,7-bisphosphate + H+ | cytosol | - | WP_025242345.1 or WP_025243262.1 | -
D-glycero-D-manno-heptose 1,7-bisphosphate phosphatase | D-Glycero-D-manno-heptose 1,7-bisphosphate + H2O -> D-Glycero-D-manno-heptose 1-phosphate + Phosphate | cytosol | - | - | -
D-glycero-D-manno-hepose 1-phosphate adenyltransferase | ATP + D-Glycero-D-manno-heptose 1-phosphate + H+ -> ADP-D-glycero-D-manno-heptose + Diphosphate | cytosol | 2.7.7.70 | WP_025242345.1 or WP_025243262.1 | -
ADP-D-glycero-D-manno-heptose epimerase | ADP-D-glycero-D-manno-heptose -> ADP-L-glycero-D-manno-heptose | cytosol | 5.1.3.20 | - | -

Genes: WP_025239820.1, WP_025241226.1, WP_025243597.1, WP_025243279.1, WP_025242345.1, WP_025243262.1, WP_025243278.1, WP_025243280.1, WP_025243281.1, WP_025241006.1, WP_025243270.1, WP_025242920.1, WP_025240936.1, WP_025240930.1, WP_025243257.1, WP_051517615.1, WP_025239930.1, WP_025242888.1, WP_025241004.1, WP_025240927.1, WP_025240929.1, WP_003283670.1, WP_025242869.1, WP_025241942.1

Subsystem: Lipopolysaccharide Biosynthesis / Recycling